Styrene degradation - Enterococcus faecalis OG1RF
KEGG pathway efi00643
Organism: Enterococcus faecalis OG1RF (Prokaryotes > Bacteria > Bacilli > Enterococcus)
Projected from a reference pathway through KEGG orthologs, so not all of it need apply to this organism.
Class: Metabolism > Xenobiotics biodegradation and metabolism

Reactions
  Acrylamide => Acrylic acid. Acrylic acid + Ammonia <=> Acrylamide + H2O (R05551, EC 3.5.1.4). Catalysed by amidase: OG1RF_10473, nylA (OG1RF_12265).
  3-Vinylcatechol => 2-Hydroxy-6-oxoocta-2,4,7-trienoate. 3-Vinylcatechol + Oxygen <=> 2-Hydroxy-6-oxoocta-2,4,7-trienoate (R05404, EC 1.13.11.2). Catalysed by catechol 2,3-dioxygenase: OG1RF_10387, OG1RF_11970.
  2-Phenylacetamide => Phenylacetic acid. 2-Phenylacetamide + H2O <=> Phenylacetic acid + Ammonia (R02540, EC 3.5.1.4). Catalysed by amidase: OG1RF_10473, nylA.
